A KEGG organism pathway
Organism: Acyrthosiphon pisum (pea aphid) (Eukaryotes > Animals > Insects > other Insecta)
Projected from a reference pathway through KEGG orthologs, so not all of it need apply to this organism.

Reaction sequence 1:
Step 1: D-Fructose 6-phosphate => D-Glucosamine 6-phosphate. L-Glutamine + D-Fructose 6-phosphate <=> L-Glutamate + D-Glucosamine 6-phosphate (R00768, EC 2.6.1.16). Catalysed by glutamine---fructose-6-phosphate transaminase (isomerizing): 100162066.
Step 2: D-Glucosamine 6-phosphate => N-Acetyl-D-glucosamine 6-phosphate. Acetyl-CoA + D-Glucosamine 6-phosphate <=> CoA + N-Acetyl-D-glucosamine 6-phosphate (R02058, EC 2.3.1.4). Catalysed by glucosamine-phosphate N-acetyltransferase: Gnpnat (100162147).
Step 3: N-Acetyl-D-glucosamine 6-phosphate <=> N-Acetyl-alpha-D-glucosamine 1-phosphate (R08193, EC 5.4.2.3). Catalysed by phosphoacetylglucosamine mutase: nst (100165733).
Step 4: N-Acetyl-alpha-D-glucosamine 1-phosphate => UDP-N-acetyl-alpha-D-glucosamine. UTP + N-Acetyl-alpha-D-glucosamine 1-phosphate <=> Diphosphate + UDP-N-acetyl-alpha-D-glucosamine (R00416, EC 2.7.7.23). Catalysed by UDP-N-acetylglucosamine/UDP-N-acetylgalactosamine diphosphorylase: mmy (100163539).

Reaction sequence 2:
Step 1: alpha-D-Glucose => alpha-D-Glucose 6-phosphate. ATP + alpha-D-Glucose <=> ADP + alpha-D-Glucose 6-phosphate (R01786, EC 2.7.1.1, 2.7.1.2). Catalysed by hexokinase: 100158700, 100161919, Hex-A (100169524); glucokinase: 103310688.
Step 2: alpha-D-Glucose 6-phosphate => D-Glucose 1-phosphate. D-Glucose 1-phosphate <=> alpha-D-Glucose 6-phosphate (R00959, EC 5.4.2.2). Catalysed by phosphoglucomutase: Pgm1 (100160293); phosphoglucomutase / phosphopentomutase: Pgm2a (100163975).
Step 3: D-Glucose 1-phosphate => UDP-glucose. UTP + D-Glucose 1-phosphate <=> Diphosphate + UDP-glucose (R00289, EC 2.7.7.9). Catalysed by UTP--glucose-1-phosphate uridylyltransferase: UGP (100160720), 100166544.

Reaction sequence 3:
Step 1: D-Mannose => D-Mannose 6-phosphate. ATP + D-Mannose <=> ADP + D-Mannose 6-phosphate (R01326, EC 2.7.1.1). Catalysed by hexokinase: 100158700, 100161919, Hex-A.
Step 2: D-Mannose 6-phosphate <=> D-Mannose 1-phosphate (R01818, EC 5.4.2.8). Catalysed by phosphomannomutase: Pmm2 (100164437).
Step 3: D-Mannose 1-phosphate => GDP-mannose. GTP + D-Mannose 1-phosphate <=> Diphosphate + GDP-mannose (R00885, EC 2.7.7.13). Catalysed by mannose-1-phosphate guanylyltransferase: Gmppb (100164461), Gmppa (100169009).

Reaction sequence 4:
Step 1: alpha-D-Galactose => alpha-D-Galactose 1-phosphate. ATP + alpha-D-Galactose <=> ADP + alpha-D-Galactose 1-phosphate (R01092, EC 2.7.1.6). Catalysed by galactokinase: 100165228.
Step 2: alpha-D-Galactose 1-phosphate => UDP-alpha-D-galactose. UDP-glucose + alpha-D-Galactose 1-phosphate <=> D-Glucose 1-phosphate + UDP-alpha-D-galactose (R00955, EC 2.7.7.12). Catalysed by UDPglucose--hexose-1-phosphate uridylyltransferase: Galt (100168691).

Reaction sequence 5:
Step 1: GDP-mannose => GDP-4-dehydro-6-deoxy-D-mannose. GDP-mannose <=> GDP-4-dehydro-6-deoxy-D-mannose + H2O (R00888, EC 4.2.1.47). Catalysed by GDPmannose 4,6-dehydratase: 100163729, 100168839.
Step 2: GDP-4-dehydro-6-deoxy-D-mannose => GDP-L-fucose. GDP-L-fucose + NADP+ <=> GDP-4-dehydro-6-deoxy-D-mannose + NADPH + H+ (R05692, EC 1.1.1.271). Catalysed by GDP-L-fucose synthase: Gmer (100166652).

Reaction sequence 6 (genes listed for only part of it):
Step 1: UDP-glucose => UDP-glucuronate. UDP-glucose + H2O + 2 NAD+ <=> UDP-glucuronate + 2 NADH + 2 H+ (R00286, EC 1.1.1.22). Catalysed by UDPglucose 6-dehydrogenase: sgl (100166877).
Step 2: UDP-glucuronate => UDP-D-xylose. UDP-glucuronate <=> UDP-D-xylose + CO2 (R01384, EC 4.1.1.35). Catalysed by UDP-glucuronate decarboxylase: 100573153.
Step 3: UDP-D-xylose <=> UDP-L-arabinose. Reaction R01473. No gene is listed for this step.

Further reactions:
N-Acetyl-D-mannosamine 6-phosphate => N-Acetylneuraminate 9-phosphate. N-Acetylneuraminate 9-phosphate + Orthophosphate <=> N-Acetyl-D-mannosamine 6-phosphate + Phosphoenolpyruvate + H2O (R04435, EC 2.5.1.56, 2.5.1.57). Catalysed by sialic acid synthase: 100166349.
N-Acetylneuraminate <=> CMP-N-acetylneuraminate. CTP + N-Acetylneuraminate <=> Diphosphate + CMP-N-acetylneuraminate (R01117, EC 2.7.7.43). Catalysed by N-acylneuraminate/3-deoxy-D-glycero-D-galacto-nononate cytidylyltransferase: Csas (100161457).
D-Fructose 6-phosphate <=> D-Mannose 6-phosphate. D-Mannose 6-phosphate <=> D-Fructose 6-phosphate (R00772, EC 5.3.1.8). Catalysed by mannose-6-phosphate isomerase: Mpi (100158749).
N-Acetyl-alpha-D-galactosamine 1-phosphate => UDP-N-acetyl-D-galactosamine. UTP + N-Acetyl-alpha-D-galactosamine 1-phosphate <=> Diphosphate + UDP-N-acetyl-D-galactosamine (R10183, EC 2.7.7.83). Catalysed by UDP-N-acetylglucosamine/UDP-N-acetylgalactosamine diphosphorylase: mmy.
D-Mannose 6-phosphate => 3-Deoxy-D-glycero-D-galacto-non-2-ulopyranosonate 9-phosphate. Phosphoenolpyruvate + D-Mannose 6-phosphate + H2O <=> 3-Deoxy-D-glycero-D-galacto-non-2-ulopyranosonate 9-phosphate + Orthophosphate (R11439, EC 2.5.1.132). Catalysed by sialic acid synthase: 100166349.
3-Deoxy-D-glycero-D-galacto-non-2-ulopyranosonate => CMP-3-deoxy-D-glycero-D-galacto-non-2-ulopyranosonate. CTP + 3-Deoxy-D-glycero-D-galacto-non-2-ulopyranosonate <=> Diphosphate + CMP-3-deoxy-D-glycero-D-galacto-non-2-ulopyranosonate (R11441, EC 2.7.7.92). Catalysed by N-acylneuraminate/3-deoxy-D-glycero-D-galacto-nononate cytidylyltransferase: Csas.
myo-Inositol => D-Glucuronate. myo-Inositol + Oxygen <=> D-Glucuronate + H2O (R01184, EC 1.13.99.1). Catalysed by inositol oxygenase: Miox (100159576).
N-Acetyl-D-glucosamine => N-Acetyl-D-glucosamine 6-phosphate. ATP + N-Acetyl-D-glucosamine <=> ADP + N-Acetyl-D-glucosamine 6-phosphate (R01201, EC 2.7.1.59). Catalysed by N-acetylglucosamine kinase: Nagk (100166954).
UDP-glucose <=> UDP-alpha-D-galactose (R00291, EC 5.1.3.2). Catalysed by UDP-glucose 4-epimerase: 100161644, 100163895.
alpha-D-Glucose 6-phosphate <=> D-Fructose 6-phosphate (R13199, EC 5.3.1.9). Catalysed by glucose-6-phosphate isomerase: Pgi (100161161).
D-Fructose => D-Fructose 6-phosphate. ATP + D-Fructose <=> ADP + D-Fructose 6-phosphate (R00760, EC 2.7.1.1). Catalysed by hexokinase: 100158700, 100161919, Hex-A.
D-Glucosamine => D-Glucosamine 6-phosphate. ATP + D-Glucosamine <=> ADP + D-Glucosamine 6-phosphate (R01961, EC 2.7.1.1). Catalysed by hexokinase: 100158700, 100161919, Hex-A.
N-Acetyl-D-galactosamine => N-Acetyl-alpha-D-galactosamine 1-phosphate. N-Acetyl-D-galactosamine + ATP <=> N-Acetyl-alpha-D-galactosamine 1-phosphate + ADP (R08967, EC 2.7.1.157). Catalysed by N-acetylgalactosamine kinase: Galk (100168735).

The pathway described above: Biosynthesis of nucleotide sugars - Acyrthosiphon pisum (pea aphid)
KEGG pathway api01250
Class: Pathway map

Modules complete in this genome:
UDP-Glc biosynthesis, Glc => UDP-Glc (M00549)
UDP-Gal biosynthesis, Gal => UDP-Gal (M00554)
UDP-GlcNAc biosynthesis, eukaryotes, Fru-6P => UDP-GlcNAc (M00892)
GDP-L-Fuc biosynthesis, GDP-Man => GDP-L-Fuc (M01016)
UDP-GlcNAc biosynthesis, GlcNAc => UDP-GlcNAc (M01003)
GDP-Man biosynthesis, Man => GDP-Man (M01015)
GDP-Man biosynthesis, Fru-6P => GDP-Man (M01000)
